One subsystem of Path2Models BMID000000142578, a genome-scale metabolic model of Desulfovibrio vulgaris (strain RCH1): 16 reactions and 16 genes.
The model assigns no subsystems; reactions are grouped by the KEGG pathway of their KEGG reaction, so a group may be only a fragment of its pathway. Arrows are two-way because the pipeline did not curate directions.

1. pyruvate:pyruvate acetaldehydetransferase (decarboxylating), EC 2.2.1.6, 4.1.3.18
   H(+) + 2 pyruvate <-> CO(2) + 2-acetyllactate  (intracellular)
   Genes: Deval_0326 or Deval_0327 or Deval_0572 or Deval_1271 or Deval_1272 or Deval_3043

2. 2,3-Dihydroxy-3-methylbutanoate:NADP+ oxidoreductase (isomerizing), EC 1.1.1.86
   H(+) + 2-acetyllactate + NADPH <-> NADP(+) + 2,3-dihydroxy-3-methylbutanoate  (intracellular)
   Genes: Deval_1273

3. 2,3-Dihydroxy-3-methylbutanoate hydro-lyase, EC 4.2.1.9
   2,3-dihydroxy-3-methylbutanoate <-> H2O + 3-methyl-2-oxobutanoate  (intracellular)
   Genes: Deval_0014

4. L-Valine:2-oxoglutarate aminotransferase, EC 2.6.1.42, 2.6.1.6
   3-methyl-2-oxobutanoate + L-glutamate <-> L-valine zwitterion + 2-oxoglutarate  (intracellular)
   Genes: Deval_2815 or Deval_2954

5. 5,10-Methylenetetrahydrofolate:3-methyl-2-oxobutanoate hydroxymethyltransferase, EC 2.1.2.11
   (6R)-5,10-methylenetetrahydrofolate + H2O + 3-methyl-2-oxobutanoate <-> (6S)-5,6,7,8-tetrahydrofolate + 2-dehydropantoate  (intracellular)
   Genes: Deval_2261

6. N-[(R)-4'-Phosphopantothenoyl]-L-cysteine carboxy-lyase, EC 4.1.1.36
   H(+) + N-[(R)-4-phosphonatopantothenoyl]-L-cysteinate <-> CO(2) + D-pantetheine 4'-phosphate  (intracellular)
   Genes: Deval_3094

7. ATP:pantothenate 4'-phosphotransferase, EC 2.7.1.33, 2.7.1.34
   H(+) + D-pantetheine 4'-phosphate + ADP <-> pantetheine + ATP  (intracellular)
   Genes: Deval_0291

8. ATP:pantetheine-4'-phosphate adenylyltransferase, EC 2.7.7.3
   H(+) + ATP + D-pantetheine 4'-phosphate <-> diphosphate(3-) + 3'-dephospho-CoA(2-)  (intracellular)
   Genes: Deval_1762

9. Dephospho-CoA nucleotidohydrolase, EC 3.6.1.9
   H2O + 3'-dephospho-CoA(2-) <-> 2 H(+) + AMP + D-pantetheine 4'-phosphate  (intracellular)
   Genes: Deval_1762

10. (R)-4'-Phosphopantothenate:L-cysteine ligase, EC 6.3.2.5
   H(+) + diphosphate(3-) + AMP + N-[(R)-4-phosphonatopantothenoyl]-L-cysteinate <-> ATP + (R)-4'-phosphopantothenate + L-cysteine zwitterion  (intracellular)
   Genes: Deval_3094

11. (R)-4'-Phosphopantothenate:L-cysteine ligase, EC 6.3.2.5
   (R)-4'-phosphopantothenate + L-cysteine zwitterion + CTP(3-) <-> H(+) + diphosphate(3-) + CMP + N-[(R)-4-phosphonatopantothenoyl]-L-cysteinate  (intracellular)
   Genes: Deval_3094

12. ATP:pantothenate 4'-phosphotransferase, EC 2.7.1.33
   H(+) + N-[(R)-4-phosphonatopantothenoyl]-L-cysteinate + ADP <-> ATP + N-[(R)-pantothenoyl]-L-cysteinate  (intracellular)
   Genes: Deval_0291

13. (R)-Pantoate:beta-alanine ligase (AMP-forming), EC 6.3.2.1
   H(+) + diphosphate(3-) + AMP + (R)-pantothenate <-> beta-alanine zwitterion + ATP + (R)-pantoate  (intracellular)
   Genes: Deval_2263

14. Pantothenate amidohydrolase, EC 3.5.1.22
   H2O + (R)-pantothenate <-> beta-alanine zwitterion + (R)-pantoate  (intracellular)
   Genes: Deval_2263

15. ATP:pantothenate 4'-phosphotransferase, EC 2.7.1.33
   H(+) + (R)-4'-phosphopantothenate + ADP <-> ATP + (R)-pantothenate  (intracellular)
   Genes: Deval_0291

16. CoA:apo-[acyl-carrier-protein] pantetheinephosphotransferase, EC 2.7.8.-, 2.7.8.7
   CoA + apo-[acyl-carrier protein] <-> adenosine 3',5'-bisphosphate + holo-[acyl-carrier protein]  (intracellular)
   Genes: Deval_1398

Subsystem: Pantothenate and CoA biosynthesis